Gut microbiome atlas model msp_0083: Tyrosine metabolism
Organism: Parabacteroides johnsonii (metagenomic species pangenome msp_0083)
4 reactions.
The model file names no subsystems; reactions are grouped by the subsystem or pathway that their identifiers have in BiGG, VMH, KEGG or MetaCyc, so a group may be only a fragment of its pathway.

- H2O + 3-Fumarylpyruvate -> Pyruvate + H+ + Fumarate in the cytosol. 3-Fumarylpyruvate acylhydrolase (EC 3.7.1.5), no gene assigned.
- 2,4-Dihydroxyhept-2-enedioate -> Pyruvate + 4-Oxobutanoate in the cytosol. rxn01203 (EC 4.1.2.-), no gene assigned.
- ATP + CoA + H+ + 4-Hydroxyphenylacetate -> PPi + AMP + 4-Hydroxyphenylacetyl-CoA in the cytosol. 4-Hydroxyphenylacetate:CoA ligase (AMP-forming) (EC 6.2.1.30, 6.2.1.-), no gene assigned.
- NADH + H+ + 3,4-Dihydroxymandelaldehyde -> NAD + 3,4-Dihydroxyphenylethyleneglycol in the cytosol. 3,4-Dihydroxyphenylethyleneglycol:NAD+ oxidoreductase (EC 1.1.1.1), no gene assigned.